Terpenoid backbone biosynthesis in Helicobacter pylori XZ274
Subsystem of AGORA2 Helicobacter pylori XZ274, a genome-scale metabolic model of Helicobacter pylori XZ274, version 2.01. It holds 13 reactions and 8 genes.
Reactions are grouped by the subsystem they have in other AGORA2 strains.

1. 1-deoxy-D-xylulose 5-phosphate synthase, EC 4.1.3.37
   Glyceraldehyde 3-phosphate + H+ + Pyruvate → CO2 + 1-deoxy-D-xylulose 5-phosphate  (cytoplasm)
   Genes: 1127122.3.424.peg

2. 1-deoxy-D-xylulose reductoisomerase, reversible, EC 1.1.1.267
   1-deoxy-D-xylulose 5-phosphate + H+ + NADPH ⇌ 2-C-methyl-D-erythritol 4-phosphate + NADP+  (cytoplasm)
   Genes: MWE_RS01225 or WP_000260822.1

3. 2-C-methyl-D-erythritol 4-phosphate cytidylyltransferase, EC 2.7.7.60
   2-C-methyl-D-erythritol 4-phosphate + CTP + H+ → 4-(cytidine 5-diphospho)-2-C-methyl-D-erythritol + Diphosphate  (cytoplasm)
   Genes: MWE_RS02255

4. 4-(cytidine 5-diphospho)-2-C-methyl-D-erythritol kinase, EC 2.7.1.148
   4-(cytidine 5-diphospho)-2-C-methyl-D-erythritol + ATP → 2-phospho-4-(cytidine 5-diphospho)-2-C-methyl-D-erythritol + ADP + H+  (cytoplasm)
   Genes: MWE_RS07150

5. 2-C-methyl-D-erythritol 2,4-cyclodiphosphate synthase, EC 4.6.1.12
   2-phospho-4-(cytidine 5-diphospho)-2-C-methyl-D-erythritol → 2-C-methyl-D-erythritol 2,4-cyclodiphosphate + CMP  (cytoplasm)
   Genes: MWE_RS02255

6. 2C-methyl-D-erythritol 2,4 cyclodiphosphate dehydratase, EC 1.17.7.1
   2-C-methyl-D-erythritol 2,4-cyclodiphosphate + NADH → 1-hydroxy-2-methyl-2-(E)-butenyl 4-diphosphate + H2O + NAD+  (cytoplasm)
   Genes: MWE_RS03850

7. 1-hydroxy-2-methyl-2-(E)-butenyl 4-diphosphate reductase (dmpp), EC 1.17.1.2
   1-hydroxy-2-methyl-2-(E)-butenyl 4-diphosphate + H+ + NADH → Dimethylallyl diphosphate + H2O + NAD+  (cytoplasm)
   Genes: MWE_RS05365 or WP_000403560.1

8. 4-hydroxy-3-methylbut-2-enyl diphosphate reductase (NADP), reversible, EC 1.17.1.2
   1-hydroxy-2-methyl-2-(E)-butenyl 4-diphosphate + H+ + NADPH ⇌ Dimethylallyl diphosphate + H2O + NADP+  (cytoplasm)
   Genes: WP_000403560.1 or MWE_RS05365

9. 1-hydroxy-2-methyl-2-(E)-butenyl 4-diphosphate reductase (ipdp), EC 1.17.1.2
   1-hydroxy-2-methyl-2-(E)-butenyl 4-diphosphate + H+ + NADH → H2O + Isopentenyl diphosphate + NAD+  (cytoplasm)
   Genes: WP_000403560.1 or MWE_RS05365

10. all-trans-Heptaprenyltransferase, EC 2.5.1.90
   all-trans-Heptaprenyl diphosphate + Isopentenyl diphosphate → all-trans-Octaprenyl diphosphate + Diphosphate  (cytoplasm)

11. trans-hexaprenyltranstransferase, EC 2.5.1.30
   all-trans-Hexaprenyl diphosphate + Isopentenyl diphosphate → all-trans-Heptaprenyl diphosphate + Diphosphate  (cytoplasm)

12. Hexaprenyl-pyrophosphate-synthase, EC 2.5.1.83
   Farnesyl diphosphate + 3 Isopentenyl diphosphate → all-trans-Hexaprenyl diphosphate + 3 Diphosphate  (cytoplasm)

13. isopentenyl-diphosphateNAD(P)+ oxidoreductase, EC 1.17.1.2
   1-hydroxy-2-methyl-2-(E)-butenyl 4-diphosphate + H+ + NADPH → H2O + Isopentenyl diphosphate + NADP+  (cytoplasm)
   Genes: MWE_RS05365 or WP_000403560.1

Genes: MWE_RS07150, MWE_RS05365, WP_000403560.1, MWE_RS01225, WP_000260822.1, 1127122.3.424.peg, MWE_RS03850, MWE_RS02255